penicillin breakdown in an organism or community that the file does not name
Subsystem of SRR9220704.asm1 (Gibbons-Lab/2021_microbiome_course_data), a genome-scale metabolic model of an organism or community that the file does not name. It holds 3 reactions and 4 genes.
The model file names no subsystems; reactions are grouped by the subsystem or pathway that their identifiers have in BiGG, VMH, KEGG or MetaCyc, so a group may be only a fragment of its pathway.

1. 6 aminopenicillanic acid transport via outer membrane porin (6APAt1)
   6 Aminopenicillanic acid [extracellular space] ⇌ 6 Aminopenicillanic acid [periplasm]
   Genes: k141_117_25 or k141_17_21 or k141_218_1 or k141_261_20

2. Penicillin Amidase (PENAM), EC 3.5.1.11
   H2O + Penicillin G C16H18N2O4S ⇌ 6 Aminopenicillanic acid + Phenylacetic acid  (periplasm)

3. Penicillin transport via outer membrane porin (PENGt1)
   Penicillin G C16H18N2O4S [extracellular space] ⇌ Penicillin G C16H18N2O4S [periplasm]
   Genes: k141_117_25 or k141_17_21 or k141_218_1 or k141_261_20

Genes: k141_117_25, k141_17_21, k141_218_1, k141_261_20